One subsystem of 338188.169 (emmamglass/ProbioticsAndWomensHealth), a genome-scale metabolic model of Bacteroides finegoldii: 4 reactions and 3 genes.
The model file names no subsystems; reactions are grouped by the subsystem or pathway that their identifiers have in BiGG, VMH, KEGG or MetaCyc, so a group may be only a fragment of its pathway.
The model names genes by KEGG entries, such as osg:BST96_01770. These are probably homologs, not this organism's own genes.

- (1R,2R,4S)-1-methyl-4-(prop-1-en-2-yl)cyclohexane-1,2-diol -> (4S)-Limonene-1,2-epoxide + H2O in the cytosol. limonene-1,2-epoxide hydrolase (EC 3.3.2.8), encoded by osg:BST96_01770.
- Limonene-1,2-diol -> Limonene oxide + H2O in the cytosol. limonene-1,2-epoxide hydrolase (EC 3.3.2.8), encoded by osg:BST96_01770.
- (4S,7R)-4-Isopropenyl-7-methyl-2-oxo-oxepanone + H2O -> (3S)-6-Hydroxy-3-isopropenyl-heptanoate + H+ in the cytosol. 4-isopropenyl-7-methyloxepan-2-one lactonohydrolase (EC 3.1.1.83), encoded by lmoi:VV02_16325.
- Perillyl alcohol + NAD <-> Perillaldehyde + NADH + H+ in the cytosol. Perillyl-alcohol:NAD+ oxidoreductase (EC 1.1.1.144), encoded by ag:AAC25032.

Genes: osg:BST96_01770, lmoi:VV02_16325, ag:AAC25032

Subsystem: Limonene and pinene degradation